AGORA2 Bacillus atrophaeus C89: Tetrahydrobiopterin metabolism
Organism: Bacillus atrophaeus C89
3 reactions and 6 genes.

1. 6, 7-Dihydropteridine Reductase (DHPR), EC 1.5.1.34
   6,7-dihydrobiopterin + H+ + NADH => NAD+ + 5,6,7,8-tetrahydrobiopterin  (cytosol)
   Genes: UY9_RS04675 or UY9_RS17160 or WP_003329049.1 or UY9_RS17730

2. GTP Cyclohydrolase I (GTPCI), EC 3.5.4.16
   GTP + H2O => 7,8-dihydroneopterin 3-triphosphate(4-) + Formate + H+  (cytosol)
   Genes: 334727.3.3132_2.peg or 334727.3.819_1.peg

3. NADPH:6, 7-Dihydropteridine Oxidoreductase Ec:1.5.1.34 (r0398)
   6,7-dihydrobiopterin + H+ + NADPH => NADP+ + 5,6,7,8-tetrahydrobiopterin  (cytosol)
   Genes: UY9_RS17730 or UY9_RS17160 or WP_003329049.1 or UY9_RS04675